AGORA2 Streptococcus salivarius K12: Alanine and aspartate metabolism
Organism: Streptococcus salivarius K12
9 reactions and 11 genes.

1. L-alanine dehydrogenase (ALAD_L), EC 1.4.1.1
   L-alanine + Water + Nicotinamide adenine dinucleotide => proton + Nicotinamide adenine dinucleotide - reduced + Ammonium + Pyruvate  (cytosol)
   Genes: 1200793.3.500.peg

2. Alanine Racemase (ALAR), EC 5.1.1.1
   L-alanine <=> D-alanine  (cytosol)
   Genes: 1200793.3.1725.peg

3. D-alanine--D-alanine ligase (EC 6.3.2.4) (ALAALA)
   2 D-alanine + ATP => ADP + D-Alanyl-D-alanine + proton + hydrogenphosphate  (cytosol)

4. N-Acetyl-L-Aspartate Amidohydrolase (NACASPAH), EC 3.5.1.15
   N-acetyl-L-aspartate(2-) + Water => Acetate + L-aspartate  (cytosol)
   Genes: RSSL_RS08410

5. Argininosuccinate Synthase (ARGSS), EC 6.3.4.5
   L-aspartate + ATP + L-citrulline => AMP + N(omega)-(L-Arginino)succinate + proton + Diphosphate  (cytosol)
   Genes: 1200793.3.1808_23.peg

6. Argininosuccinate Lyase (ARGSL), EC 4.3.2.1
   N(omega)-(L-Arginino)succinate <=> L-arginine + Fumarate  (cytosol)
   Genes: 1200793.3.1807_26.peg or 1200793.3.2025_25.peg or 1200793.3.38_25.peg

7. asparagine synthetase (ASNS2), EC 6.3.1.1
   L-aspartate + ATP + Ammonium => AMP + L-asparagine + proton + Diphosphate  (cytosol)
   Genes: 1200793.3.336.peg

8. L-Asparagine Amidohydrolase / Cyanoamino Acid Metabolism / Nitrogen Metabolism Ec:3.5.1.1 Ec:3.5.1.38 (r0127)
   L-asparagine + Water => L-aspartate + Ammonium  (cytosol)
   Genes: 1200793.3.1718_15.peg

9. Aspartate Transaminase (ASPTA), EC 2.6.1.1
   2-Oxoglutarate + L-aspartate <=> L-glutamate + Oxaloacetate  (cytosol)
   Genes: 1200793.3.1147.peg or 1200793.3.1452.peg

Genes: 1200793.3.500.peg, 1200793.3.1725.peg, 1200793.3.1807_26.peg, 1200793.3.2025_25.peg, 1200793.3.38_25.peg, 1200793.3.1808_23.peg, 1200793.3.336.peg, 1200793.3.1147.peg, 1200793.3.1452.peg, RSSL_RS08410, 1200793.3.1718_15.peg